Tyrosine metabolism in Paracidovorax avenae ATCC 19860
Subsystem of KBase model GCF_000176855.2, a genome-scale metabolic model of Paracidovorax avenae ATCC 19860. It holds 6 reactions and 5 genes.
The model file names no subsystems; reactions are grouped by the subsystem or pathway that their identifiers have in BiGG, VMH, KEGG or MetaCyc, so a group may be only a fragment of its pathway.

reaction | equation | compartment | EC | gene rule | PMID
rxn01203_c0: rxn01203 | 2,4-Dihydroxyhept-2-enedioate -> Pyruvate + 4-Oxobutanoate | cytosol | 4.1.2.- | ACAV_RS15275 | -
rxn02366_c0: 3,4-Dihydroxyphenylacetate:oxygen 2,3-oxidoreductase (decyclizing) | O2 + Homoprotocatechuate -> H+ + 5-Carboxymethyl-2-hydroxymuconic semialdehyde | cytosol | 1.13.11.15 | ACAV_RS14935 | -
rxn03055_c0: 5-carboxymethyl-2-hydroxymuconic-semialdehyde:NAD+ oxidoreductase | H2O + NAD + 5-Carboxymethyl-2-hydroxymuconic semialdehyde -> NADH + 2 H+ + 5-Carboxymethyl-2-hydroxymuconate | cytosol | 1.1.1.312, 1.2.1.45, 1.2.1.60 | ACAV_RS14930 | -
rxn02883_c0: rxn02883 | 2,4-Dihydroxyhept-2-enedioate -> H2O + 2-Oxohept-3-enedioate | cytosol | 4.2.1.- | hpaH [ACAV_RS14915] and hpaH [ACAV_RS20685] | -
rxn03041_c0: 5-Oxopent-3-ene-1,2,5-tricarboxylate carboxy-lyase | H+ + 5-Carboxy-2-oxohept-3-enedioate -> CO2 + 2-Hydroxyhepta-2,4-dienedioate | cytosol | 4.1.1.68 | ACAV_RS20680 | -
rxn02885_c0: rxn02885 | 2-Hydroxyhepta-2,4-dienedioate -> 2-Oxohept-3-enedioate | cytosol | 5.3.2.M1, 5.3.3.- | ACAV_RS20680 | -

Genes: ACAV_RS20680, ACAV_RS15275, ACAV_RS14935, ACAV_RS14930, hpaH